Cardiolipin Biosynthesis CL(11:0/i-12:0/i-13:0/i-15:0) (SMP0186981)

Organism: Homo sapiens
Category: Metabolite Pathway / Metabolic

Summary
Cardiolipin (CL) is an important component of the inner mitochondrial membrane where it constitutes about 20% of the total lipid composition. It is essential for the optimal function of numerous enzymes that are involved in mitochondrial energy metabolism (Wikipedia). Cardiolipin biosynthesis occurs mainly in the mitochondria, but there also exists an alternative synthesis route for CDP-diacylglycerol that takes place in the endoplasmic reticulum. This second route may supplement this pathway. All membrane-localized enzymes are coloured dark green in the image. First, dihydroxyacetone phosphate (or glycerone phosphate) from glycolysis is used by the cytosolic enzyme glycerol-3-phosphate dehydrogenase [NAD(+)] to synthesize sn-glycerol 3-phosphate. Second, the mitochondrial outer membrane enzyme glycerol-3-phosphate acyltransferase esterifies an acyl-group to the sn-1 position of sn-glycerol 3-phosphate to form 1-acyl-sn-glycerol 3-phosphate (lysophosphatidic acid or LPA). Third, the enzyme 1-acyl-sn-glycerol-3-phosphate acyltransferase converts LPA into phosphatidic acid (PA or 1,2-diacyl-sn-glycerol 3-phosphate) by esterifying an acyl-group to the sn-2 position of the glycerol backbone. PA is then transferred to the inner mitochondrial membrane to continue cardiolipin synthesis. Fourth, magnesium-dependent phosphatidate cytidylyltransferase catalyzes the conversion of PA into CDP-diacylglycerol. Fifth, CDP-diacylglycerol--glycerol-3-phosphate 3-phosphatidyltransferase synthesizes phosphatidylglycerophosphate (PGP). Sixth, phosphatidylglycerophosphatase and protein-tyrosine phosphatase dephosphorylates PGP to form phosphatidylglycerol (PG). Last, cardiolipin synthase catalyzes the synthesis of cardiolipin by transferring a phosphatidyl group from a second CDP-diacylglycerol to PG. It requires a divalent metal cation cofactor.

Reactions among these elements
1. Dihydroxyacetone phosphate + NADH => Glycerol 3-phosphate + NAD; catalyst: Glycerol-3-phosphate dehydrogenase [NAD(+)], cytoplasmic (GPD1)

Proteins
Glycerol-3-phosphate dehydrogenase [NAD(+)], cytoplasmic (GPD1, P21695); 1-Acyl-sn-glycerol-3-phosphate acyltransferase epsilon (AGPAT5, Q9NUQ2); Phosphatidate cytidylyltransferase 2 (CDS2, O95674); CDP-diacylglycerol--glycerol-3-phosphate 3-phosphatidyltransferase, mitochondrial (PGS1, Q32NB8); Phosphatidylglycerophosphatase and protein-tyrosine phosphatase 1 (PTPMT1, Q8WUK0); Cardiolipin synthase (CRLS1, Q9UJA2); Glycerol-3-phosphate acyltransferase

Genes in the diagram
GPAM

Metabolites
CDP-DG(i-13:0/i-15:0); Coenzyme A; Cytidine monophosphate; Cytidine triphosphate; Dihydroxyacetone phosphate; Glycerol 3-phosphate; Hydrogen Ion; Isododecanoyl-CoA; NAD; NADH; PG(16:0/16:0); Phosphate; Pyrophosphate; Undecanoyl-CoA; Water

References
PMID 16678169, PMID 21173190, PMID 22409430, PMID 16460752, PMID 24549054, PMID 7772607, PMID 14702039, PMID 17974005